One subsystem of KBase model GCF_001547995.1, a genome-scale metabolic model of Asaia bogorensis NBRC 16594: 7 reactions and 4 genes.
The model file names no subsystems; reactions are grouped by the subsystem or pathway that their identifiers have in BiGG, VMH, KEGG or MetaCyc, so a group may be only a fragment of its pathway.

1. Undecaprenyl-diphosphate phosphohydrolase, EC 3.6.1.27
   H2O + Bactoprenyl diphosphate → Phosphate + 2 H+ + Undecaprenylphosphate  (cytosol)
   Genes: Asbog_RS06625
   KEGG R05627

2. UDPMurAc(oyl-L-Ala-D-gamma-Glu-L-Lys-D-Ala-D-Ala):undecaprenyl-phosphate phospho-N-acetylmuramoyl-pentapeptide-transferase, EC 2.7.8.13
   Undecaprenylphosphate + UDPMurAc(oyl-L-Ala-D-gamma-Glu-L-Lys-D-Ala-D-Ala) ⇌ UMP + MurAc(oyl-L-Ala-D-gamma-Glu-L-Lys-D-Ala-D-Ala)-diphospho- undecaprenol  (cytosol)
   Genes: mraY
   KEGG R05629

3. UDP-N-acetylmuramoyl-L-alanyl-gamma-D-glutamyl-meso-2,6-diaminopimeloyl-D-alanyl-D-alanine:undecaprenyl-phosphate phospho-N-acetylmuramoyl-pentapeptide-transferase, EC 2.7.8.13
   Undecaprenylphosphate + UDP-N-acetylmuramoyl-L-alanyl-D-glutamyl-6-carboxy-L-lysyl-D-alanyl- D-alanine ⇌ UMP + Undecaprenyl-diphospho-N-acetylmuramoyl-L-alanyl-D-glutamyl-meso-2-6-diaminopimeloyl-D-alanyl-D-alanine  (cytosol)
   Genes: mraY
   KEGG R05630

4. UDP-N-acetyl-D-glucosamine:undecaprenyl-diphospho-N-acetylmuramoyl-L-alanyl-gamma-D-glutamyl-meso-2,6-diaminopimeloyl-D-alanyl-D-alanine 4-beta-N-acetylglucosaminlytransferase, EC 2.4.1.227
   UDP-N-acetylglucosamine + Undecaprenyl-diphospho-N-acetylmuramoyl-L-alanyl-D-glutamyl-meso-2-6-diaminopimeloyl-D-alanyl-D-alanine ⇌ UDP + Undecaprenyl-diphospho-N-acetylmuramoyl--N-acetylglucosamine-L-ala-D-glu-meso-2-6-diaminopimeloyl-D-ala-D-ala  (cytosol)
   Genes: murG
   KEGG R05032

5. Undecaprenyl-diphospho-N-acetylmuramoyl-(N-acetylglucosamine)-, EC 6.3.1.2
   ATP + NH3 + Undecaprenyl-diphospho-N-acetylmuramoyl--N-acetylglucosamine-L-ala-D-glu-meso-2-6-diaminopimeloyl-D-ala-D-ala → ADP + Phosphate + H+ + Undecaprenyl-diphospho-N-acetylmuramoyl-(N-acetylglucosamine)-L-alanyl-D-glutaminyl-meso-2,6-diaminopimeloyl-D-alanyl-D-alanine  (cytosol)
   Genes: glnA

6. UDP-N-acetyl-D-glucosamine:N-acetyl-alpha-D-muramyl(oyl-L-Ala-gamma-D-Glu-L-Lys-D-Ala-D-Ala)-diphosphoundecaprenol 4-beta-N-acetylglucosaminlytransferase, EC 2.4.1.227
   UDP-N-acetylglucosamine + MurAc(oyl-L-Ala-D-gamma-Glu-L-Lys-D-Ala-D-Ala)-diphospho- undecaprenol ⇌ UDP + Undecaprenyl-diphospho-N-acetylmuramoyl-(N-acetylglucosamine)-L-alanyl-gamma-D-glutamyl-L-lysyl-D-alanyl-D-alanine  (cytosol)
   Genes: murG
   KEGG R05662

7. Undecaprenyl-diphospho-N-acetylmuramoyl-(N-acetylglucosamine)-L-alanyl-gamma-D-glutamyl-L-lysyl-D-alanyl-D-alanine:ammonia ligase (ADP-forming), EC 6.3.5.-
   ATP + NH3 + Undecaprenyl-diphospho-N-acetylmuramoyl-(N-acetylglucosamine)-L-alanyl-gamma-D-glutamyl-L-lysyl-D-alanyl-D-alanine → ADP + Phosphate + H+ + Undecaprenyl-diphospho-N-acetylmuramoyl-(N-acetylglucosamine)-L-alanyl-D-isoglutaminyl-L-lysyl-D-alanyl-D-alanine  (cytosol)
   Genes: glnA
   KEGG R05030

Genes: murG, mraY, glnA, Asbog_RS06625

Subsystem: Peptidoglycan biosynthesis